A KEGG organism pathway
Organism: Erwinia amylovora CFBP1430 (Prokaryotes > Bacteria > Enterobacteria > Erwinia)
The steps and any description are KEGG's general ones. This genome's genes are matched to them by orthology.

Reactions:
- sn-Glycerol 3-phosphate => 1-Acyl-sn-glycerol 3-phosphate. sn-Glycerol 3-phosphate + Acyl-CoA <=> 1-Acyl-sn-glycerol 3-phosphate + CoA (R00851, EC 2.3.1.15). Catalysed by glycerol-3-phosphate O-acyltransferase: plsB (EAMY_3329).
- 1-Acyl-sn-glycerol 3-phosphate => Phosphatidate. Phosphatidate + CoA <=> 1-Acyl-sn-glycerol 3-phosphate + Acyl-CoA (R02241, EC 2.3.1.51). Catalysed by 1-acyl-sn-glycerol-3-phosphate acyltransferase: plsC (EAMY_0460).
- Glycerol => sn-Glycerol 3-phosphate. ATP + Glycerol <=> ADP + sn-Glycerol 3-phosphate (R00847, EC 2.7.1.30). Catalysed by glycerol kinase: glpK (EAMY_0127).
- Acyl phosphate + sn-Glycerol 3-phosphate => 1-Acyl-sn-glycerol 3-phosphate. Acyl phosphate + sn-Glycerol 3-phosphate <=> 1-Acyl-sn-glycerol 3-phosphate + Orthophosphate (R12241, EC 2.3.1.275). Catalysed by acyl phosphate:glycerol-3-phosphate acyltransferase: ygiH (EAMY_0420).
- 1,2-Diacyl-sn-glycerol => Phosphatidate. ATP + 1,2-Diacyl-sn-glycerol <=> ADP + Phosphatidate (R02240, EC 2.7.1.107). Catalysed by diacylglycerol kinase (ATP): dgkA (EAMY_3328).
- D-Glycerate => 2-Phospho-D-glycerate. D-Glycerate + ATP <=> 2-Phospho-D-glycerate + ADP (R08572, EC 2.7.1.165). Catalysed by glycerate 2-kinase: glxK (EAMY_0732).
- Glycerol <=> D-Glyceraldehyde. Glycerol + NADP+ <=> D-Glyceraldehyde + NADPH + H+ (R01041, EC 1.1.1.2). Catalysed by alcohol dehydrogenase (NADP+): adhC3 (EAMY_3298), yahK (EAMY_3635).
- Acyl-[acyl-carrier protein] => Acyl phosphate. Acyl-[acyl-carrier protein] + Orthophosphate <=> Acyl phosphate + Acyl-carrier protein (R12240, EC 2.3.1.274). Catalysed by phosphate acyltransferase: plsX (EAMY_1471).

Name of this pathway: Glycerolipid metabolism - Erwinia amylovora CFBP1430
KEGG pathway eam00561
Class: Metabolism > Lipid metabolism
